40091.23 (emmamglass/PATHGENN): Reactions with no subsystem
Organism: Helcococcus kunzii
72 reactions and 69 genes.
Gene identifiers with a prefix, such as avs:AWM76_10250, appear to be sequence matches in KEGG and can belong to other species.

1. 6-Phospho-Beta-D-Glucosyl-(1->4)-D-Glucose 6-Phosphoglucohydrolase (rxn15078_c), EC 3.2.1.86
   cellobiose 6-phoshate + H2O ⇌ beta-D-Glucose + beta-D-Glucose 6-phosphate  (cytosol)
   Genes: avs:AWM76_10250 or csh:Closa_0474 or leo:AMK43_01720

2. R08125 (rxn15724_c), EC 3.5.-.-
   Fructoselysine 6-phosphate + H2O ⇌ D-Lysine + beta-D-Glucose 6-phosphate  (cytosol)
   Genes: too:C7K38_01655

3. tRNA-guanine:queuine tRNA-ribosyltransferase (rxn06485_c), EC 2.4.2.29
   Base Q + tRNA guanine ⇌ tRNA queuine + Guanine  (cytosol)
   Genes: apr:Apre_0907 or psf:PSE_3210

4. Pled (rxn26310_c), EC 2.7.7.65
   2 GTP ⇌ cdiGMP + 2 PPi + 2 H+  (cytosol)
   Genes: ccro:CMC5_062170 or pek:FFJ24_001360 or ddf:DEFDS_0740 or slac:SKTS_23530 or mls:MSLAZ_1145 or vai:BU251_08530 or cale:FDN13_13375 or afl:Aflv_1936 or nap:C3L23_05350

5. Hydrogen Sulfide Nadp Oxidoreductase (rxn31408_c)
   H2S + 3 H2O + NADP ⇌ NADPH + 5 H+ + Sulfite  (cytosol)
   Genes: rpc:RPC_0660

6. O3-Acetyl-L-serine acetate-lyase (adding hydrogen sulfide) (rxn33241_c), EC 2.5.1.47, 2.5.1.49
   H2S2O3 + O-Acetyl-L-serine + trdrd ⇌ Acetate + H+ + Sulfite + L-Cysteine + trdox  (cytosol)
   Genes: abae:CL176_11285

7. Protein biosynthesis (protein_rxn)
   0.05 L-Histidine + 0.5 L-Isoleucine + 0.5 L-Leucine + 0.5 L-Valine + 0.5 L-Alanine + 0.25 L-Arginine + 0.5 L-Asparagine + 0.5 L-Aspartate + 0.05 L-Cysteine + 0.25 L-Glutamine + 0.5 L-Glutamate + 0.5 Glycine + 0.5 L-Lysine + 0.25 L-Methionine + 0.5 L-Phenylalanine + 0.25 L-Proline + 0.5 L-Serine + 0.5 L-Threonine + 0.05 L-Tryptophan + 0.25 L-Tyrosine + H2O + 20 ATP → Protein biosynthesis + 20 ADP + 20 Phosphate  (cytosol)

8. Biomass Reaction (biomass_GmNeg)
   0.4 Protein biosynthesis + 0.15 RNA transcription + 0.05 DNA replication + 0.05 Lipid + 0.2 Cofactor Pool + 20 H2O + 20 ATP → Biomass + 20 ADP + 20 Phosphate  (cytosol)

9. thiazole phosphate synthesis (rxn09310_c)
   1-deoxy-D-xylulose5-phosphate + ATP + L-Tyrosine + L-Cysteine → 4-Methyl-5--2-phosphoethyl-thiazole + 4-Hydroxy-benzylalcohol + H2O + CO2 + PPi + AMP + L-Alanine + 2 H+  (cytosol)

10. N-Acetylmuramoyl-Ala amidohydrolase (rxn02875_c), EC 3.5.1.28
   N-Acetylmuramoyl-Ala + H2O ⇌ N-Acetyl-D-muramoate + L-Alanine  (cytosol)
   Genes: lsj:LSJ_1564c or cfm:BJL90_14325 or dpm:FNV33_04275 or ssa:SSA_0257 or roc:HF520_02550 or cdj:BFC22_03470 or cth:Cthe_0605 or cpro:CPRO_03360 or cbol:CGC65_22710

11. 4-hydroxy-benzyl-alcohol dehydrogenase (rxn12239_c)
   4-Hydroxy-benzylalcohol + NAD → p-Hydroxybenzaldehyde + NADH + H+  (cytosol)

12. 2'-Deoxyribonucleoside Triphosphate:Oxydized-Thioredoxin 2'-Oxidoreductase (rxn06648_c), EC 1.17.4.2
   2'-Deoxyribonucleoside triphosphate + H2O + trdox ⇌ Ribonucleoside triphosphate + trdrd  (cytosol)
   Genes: cst:CLOST_2257

13. precorrin-6Y C5,15-methyltransferase (decarboxylating) (rxn04051_c), EC 2.1.1.132
   Cobalt-precorrin 6B + 2 S-Adenosyl-L-methionine ⇌ Cobalt-precorrin 8 + CO2 + 2 S-Adenosyl-homocysteine + H+  (cytosol)
   Genes: carg:RSJ17_10385 or mif:Metin_0155

14. Dihydrolipoamide Dehydrogenase (rxn38078_c), EC 1.8.1.4
   Dihydrolipoamide + NAD ⇌ NADH + H+ + Lipoamide  (cytosol)
   Genes: csh:Closa_1168 or gsa:FOC50_05850

15. PYRUVATEDECARB-RXN (rxn38276_c), EC 1.2.4.1
   Lipoamide + Pyruvate + H+ → S-Acetyldihydrolipoamide + CO2  (cytosol)
   Genes: got:AXE85_07645 or got:AXE85_07650

16. ATP:N-acetyl-D-glucosamine 1-phosphotransferase (rxn15882_c), EC 2.7.1.162
   ATP + N-Acetyl-beta-D-glucosamine ⇌ 2-acetamido-2-deoxy-1-O-phosphonato-alpha-D-glucopyranose + ADP + H+  (cytosol)
   Genes: mbas:ALGA_0544 or bdq:CIK05_15195 or mesp:C1M53_09995

17. ATP:N-acetyl-D-hexosamine 1-phosphotransferase (rxn15880_c), EC 2.7.1.162
   N-Acetyl-D-hexosamine + ATP ⇌ 2-acetamido-2-deoxy-1-O-phosphonato-alpha-D-glucopyranose + ADP + H+  (cytosol)
   Genes: bbf:BBB_0978

18. ATP:adenylylsulfate 3'-phosphotransferase (rxn03372_c), EC 2.7.1.25
   Adenylylselenate + ATP ⇌ 3'-Phosphoadenylylselenate + ADP + H+  (cytosol)
   Genes: dvn:HQ394_03370 or cfus:CYFUS_006199 or alus:STSP2_00020 or pace:A6070_06090 or ahu:A6A40_03165

19. Alpha-Amylase, Amy3, Putative / 1,4-Alpha-D-Glucan Glucanohydrolase, Putative (rxn31228_c), EC 3.2.1.1
   Starch ⇌ Dextrin  (cytosol)
   Genes: fma:FMG_0394

20. 3'(2'),5'-BISPHOSPHATE-NUCLEOTIDASE-RXN (rxn32810_c), EC 3.1.3.7
   Adenosine 3-5-bisphosphate + H2O → Phosphate + AMP  (cytosol)
   Genes: cdc:CD196_1175 or dal:Dalk_2742 or ccyn:CGC48_01865

21. CTP:tRNA cytidylyltransferase (rxn16221_c), EC 2.7.7.72
   CTP + tRNA with a 3' cytidine ⇌ tRNA with a 3' CC + PPi + H+  (cytosol)
   Genes: shi:Shel_05390

22. ATP:tRNA adenylyltransferase (rxn16223_c), EC 2.7.7.72
   tRNA with a 3' CC + ATP ⇌ tRNA with a 3' CCA end + PPi + H+  (cytosol)
   Genes: shi:Shel_05390

23. dTDPglucose 4-epimerase (rxn32605_c), EC 5.1.3.2
   dTDPglucose ⇌ dTDP-galactose  (cytosol)
   Genes: cth:Cthe_2558 or rto:RTO_26890

24. Acylphosphatase (rxn34191_c), EC 3.6.1.7
   H2O + 1,3-Bisphospho-D-glycerate → Phosphate + H+ + 3-Phosphoglycerate  (cytosol)
   Genes: oen:DSM07_06335

25. 2-Propyn-1-al:NAD+ oxidoreductase (rxn32956_c), EC 1.2.1.3
   2-Propyn-1-al + H2O + NAD ⇌ Propynoate + NADH + 2 H+  (cytosol)
   Genes: dho:Dia5BBH33_02840

26. 3alpha,7alpha-Dihydroxy-5beta-cholestan-26-al:NAD+ oxidoreductase (rxn33557_c), EC 1.2.1.3
   3alpha,7alpha-Dihydroxy-5beta-cholestan-26-al + H2O + NAD ⇌ 3alpha,7alpha-Dihydroxy-5beta-cholestanate + NADH + 2 H+  (cytosol)
   Genes: dho:Dia5BBH33_02840

27. Udp-Glucose:1,2-Diacyl-3-O-(Alpha-D-Glucopyranosyl)-Sn-Glycerol (1->2) Glucosyltransferase (rxn06869_c), EC 2.4.1.208
   1,2-Diacyl-3-O-(alpha-D-glucopyranosyl)-sn-glycerol + UDP-glucose ⇌ Glcalpha1->2Glcalpha1->3acyl2Gro + UDP  (cytosol)
   Genes: fma:FMG_0874

28. Purine-Nucleoside:Phosphate Ribosyltransferase (rxn01684_c), EC 2.4.2.1
   Purine + Ribose 1-phosphate → Nebularine + Phosphate  (cytosol)
   Genes: erl:AOC36_04590 or rto:RTO_23420

29. Monocarboxylic acid amide amidohydrolase (rxn06522_c), EC 3.5.1.4
   Monocarboxylic acid amide + H2O ⇌ Carboxylic acid + NH3  (cytosol)
   Genes: vei:Veis_0353 or lagg:B0E33_10030

30. UDP-glucose:ditrans,octacis-undecaprenyl-phosphate glucose phosphotransferase (rxn16485_c), EC 2.7.8.31
   (2Z,6Z,10Z,14Z,18Z,22Z,26Z,30Z,34E,38E)-3,7,11,15,19,23,27,31,35,39,43-undecamethyltetratetraconta-2,6,10,14,18,22,26,30,34,38,42-undecaen-1-yl phosphate + UDP-glucose ⇌ alpha-D-Glucopyranosyl-diphospho-ditrans,octacis-undecaprenol + UMP  (cytosol)
   Genes: bbt:BBta_1068

31. Atp:L-Selenomethione S-Adenosyltransferase (rxn03264_c), EC 2.5.1.6
   Selenomethionine + H2O + ATP ⇌ Se-Adenosylselenomethionine + Phosphate + PPi + H+  (cytosol)
   Genes: ctet:BN906_00339

32. 4-(phosphonooxy)threonine:NAD oxidoreductase (rxn11663_c), EC 1.1.1.262
   NAD + 4-(Phosphonooxy)-threonine → NADH + CO2 + 3-Amino-2-oxopropyl phosphate  (cytosol)
   Genes: rhj:HZY79_12550

33. [enzyme]-S-sulfanylcysteine:tRNA-uridine sulfurtransferase(ATP-hydrolysing) (rxn14132_c), EC 2.8.1.4
   tRNA uridine + C15812 + ATP ⇌ tRNA containing s2U + C15811 + PPi + AMP  (cytosol)
   Genes: fma:FMG_1586

34. Cyanoglycoside glucohydrolase (rxn32425_c), EC 3.2.1.21
   Cyanoglycoside + H2O ⇌ Cyanohydrin + D-Glucose  (cytosol)
   Genes: now:GBF35_11770

35. B-Galactosidase (rxn29965_c), EC 3.2.1.108, 3.2.1.23
   D-Glucose + Galactose → LACT + H2O  (cytosol)
   Genes: lrs:PX52LOC_03356 or fsa:C5Q98_05980 or alus:STSP2_02529 or bbp:BBPR_0482 or siu:SII_0432 or cbv:U729_413 or bbf:BBB_0459

36. Udp Glucose Nad 6 Oxidoreductase (rxn31394_c)
   H2O + NAD + UDP-glucose → UDPglucuronate + NADH + 4 H+  (cytosol)
   Genes: sst:SSUST3_0748

37. RNA transcription (rna_rxn)
   0.5 CTP + 0.5 UTP + 2 ATP + 0.5 GTP + H2O → RNA transcription + 2 ADP + 2 Phosphate + PPi  (cytosol)

38. Deoxycytidine kinase (rxn38867_c), EC 2.7.1.74
   dGTP + Deoxycytidine → ADP + H+ + dCMP  (cytosol)

39. RXN-10033 (rxn20819_c)
   5-Dehydroquinate + NH3 + H+ → ABEE + 4 H2O  (cytosol)

40. Cofactor Pool (cofactor_rxn)
   0.005 Ca2+ + 0.005 BIOT + 0.005 PAN + 0.005 Pyridoxol + 0.005 Folate + 0.005 Nicotinamide + 0.005 ABEE + 0.005 Riboflavin + 0.005 Thiamin + 0.005 Co2+ + 0.005 Mn2+ + 0.005 Mg + 0.005 Na+ + 0.005 Fe2+ + 0.005 K+ + 0.005 Cl- + 0.005 Acetyl-CoA + 0.0005 CoA + 0.0005 FAD + 0.005 NAD + 0.005 NADH + 0.005 NADP + 0.005 NADPH + 0.005 ATP + 0.005 ADP + 0.5 Phosphate + 0.005 PPi + 0.005 GTP + 0.005 GDP → Cofactor Pool  (cytosol)

41. acetyl-CoA carboxylase carboxyl transferase subunit alpha (rxn11196_c)
   H2O + ATP + CO2 + Acetyl-CoA → Malonyl-CoA + ADP + Phosphate + 2 H+  (cytosol)

42. fatty acid synthase (n-C18:0) (rxn09429_c)
   2 NADPH + 3 H+ + Malonyl-CoA + Palmitate → ocdca + H2O + 2 NADP + CoA + CO2  (cytosol)

43. b-ketoacyl synthetase (n-C14:0) (rxn05744_c)
   12 NADPH + Acetyl-CoA + 17 H+ + 6 Malonyl-CoA → 5 H2O + 12 NADP + 7 CoA + 6 CO2 + Myristic acid  (cytosol)

44. long-chain-fatty-acid-[acyl-carrier-protein] ligase (14:0) (rxn34741_c), EC 6.2.1.20
   Myristic acid + ATP + ACP → Myristoyl-ACP + PPi + AMP + H+  (cytosol)

45. rxn40554_c, EC 2.3.1.15
   Glycerol-3-phosphate + Myristoyl-ACP → 1-tetradecanoyl-sn-glycerol 3-phosphate + ACP  (cytosol)

46. myristoyl-1-acylglycerol-3-phosphate O-acyltransferase (rxn10212_c), EC 2.3.1.51
   H+ + Myristoyl-CoA + 1-tetradecanoyl-sn-glycerol 3-phosphate → CoA + 1,2-ditetradecanoyl-sn-glycerol 3-phosphate  (cytosol)

47. CDP-diacylglycerol synthetase (n-C14:0) (rxn08307_c), EC 2.7.7.41
   1,2-ditetradecanoyl-sn-glycerol 3-phosphate + CTP → CDP-1,2-ditetradecanoylglycerol + PPi + H+  (cytosol)

48. Phosphatidylglycerol synthase (n-C14:0) (rxn09109_c), EC 2.7.8.5
   Glycerol-3-phosphate + CDP-1,2-ditetradecanoylglycerol → CMP + Phosphatidylglycerophosphate ditetradecanoyl  (cytosol)

49. Lipid composition (lipid_rxn)
   0.005 Phosphatidylglycerophosphate ditetradecanoyl + 0.005 Phosphatidylglycerophosphate dihexadecanoyl + 0.005 Phosphatidylglycerol dioctadecanoyl + 0.005 Diglucosyl-1,2 dipalmitoylglycerol + 0.005 Monoglucosyl-1,2 dipalmitoylglycerol + 0.005 Diglucosyl-1,2 dimyristoylglycerol + 0.005 Monoglucosyl-1,2 dimyristoylglycerol → Lipid  (cytosol)

50. Phosphatidate phosphatase (n-C14:0) (rxn09063_c), EC 3.1.3.4
   H2O + 1,2-ditetradecanoyl-sn-glycerol 3-phosphate → Phosphate + H+ + 1,2-Diacyl-sn-glycerol ditetradecanoyl  (cytosol)

51. myristoyl-UDP-glucosyltransferase (monoglucosyl) (rxn10281_c)
   1,2-Diacyl-sn-glycerol ditetradecanoyl + UDP-glucose → UDP + Monoglucosyl-1,2 dimyristoylglycerol  (cytosol)

52. myristoyl-UDP-glucosyltransferase (diglucosyl) (rxn10272_c)
   Monoglucosyl-1,2 dimyristoylglycerol + UDP-glucose → Diglucosyl-1,2 dimyristoylglycerol + UDP  (cytosol)

53. Phosphatidylglycerol synthase (n-C18:0) (rxn09113_c), EC 2.7.8.5
   Glycerol-3-phosphate + CDP-1,2-dioctadecanoylglycerol → Phosphatidylglycerophosphate dioctadecanoyl + CMP  (cytosol)

54. phosphatidylglycerol phosphate phosphatase (n-C18:0) (rxn09106_c), EC 3.1.3.27
   H2O + Phosphatidylglycerophosphate dioctadecanoyl → Phosphate + H+ + Phosphatidylglycerol dioctadecanoyl  (cytosol)

55. P-Diphenol Oxidase (rxn36752_c), EC 1.10.3.2
   O2 + 4 Quinol → 4 (4-hydroxyphenyl)oxidanyl + 2 H2O  (cytosol)

56. 4-amino-2-methyl-5-phosphomethylpyrimidine synthetase (rxn10095_c)
   H2O + AIR → 2 Formate + 4 H+ + 4-Amino-5-phosphomethyl-2-methylpyrimidine  (cytosol)

57. FA_Synth (rxn30666_c)
   H2O + 7 ATP + 14 NADPH + 8 Acetyl-CoA + 6 H+ → 14 NADP + 7 ADP + 7 Phosphate + 8 CoA + Palmitate  (cytosol)

58. DNA replication (dna_rxn)
   dATP + 0.5 dCTP + TTP + 0.5 dGTP + 4 ATP + H2O → DNA replication + 4 ADP + 4 Phosphate + PPi  (cytosol)

59. Sodium Pump (rxn18910_c), EC 3.6.3.9, 7.2.2.l
   H2O [extracellular] + ATP [cytosol] + 2 K+ [extracellular] + 3 Na+ [extracellular] → 2 K+ [cytosol] + 3 Na+ [cytosol] + ADP [cytosol] + Phosphate [cytosol] + H+ [cytosol]

60. 5-formyltetrahydrofolate cyclo-ligase (rxn13150_c)
   2 H2O + ATP + 10-Formyltetrahydrofolate → O2 + ADP + Phosphate + H+ + 5-Methyltetrahydrofolate  (cytosol)

61. rxn44864_c
   L-Tyrosine → Phenol + Dehydroalanine  (cytosol)

62. Succinyl-CoA hydrolase (rxn00287_c), EC 3.1.2.3
   H2O + Succinyl-CoA → CoA + Succinate + H+  (cytosol)

63. Glycerol-3-Phosphate: Acyl-Coa Acyltransferase (16:0) (rxn10202_c), EC 2.3.1.15
   H+ + Glycerol-3-phosphate + Palmitoyl-CoA → CoA + 1-hexadecanoyl-sn-glycerol 3-phosphate  (cytosol)

64. palmitoyl-1-acylglycerol-3-phosphate O-acyltransferase (rxn10211_c), EC 2.3.1.51
   1-hexadecanoyl-sn-glycerol 3-phosphate + Palmitoyl-CoA → CoA + 1,2-dihexadecanoyl-sn-glycerol 3-phosphate  (cytosol)

65. Phosphatidate phosphatase (n-C16:0) (rxn09065_c), EC 3.1.3.4
   1,2-dihexadecanoyl-sn-glycerol 3-phosphate + H2O → 1,2-Diacyl-sn-glycerol dihexadecanoyl + Phosphate + H+  (cytosol)

66. palmitoyl-UDP-glucosyltransferase (monoglucosyl) (rxn10280_c)
   UDP-glucose + 1,2-Diacyl-sn-glycerol dihexadecanoyl → UDP + Monoglucosyl-1,2 dipalmitoylglycerol  (cytosol)

67. palmitoyl-UDP-glucosyltransferase (diglucosyl) (rxn10271_c)
   UDP-glucose + Monoglucosyl-1,2 dipalmitoylglycerol → UDP + Diglucosyl-1,2 dipalmitoylglycerol  (cytosol)

68. CDP-diacylglycerol synthetase (n-C16:0) (rxn08309_c), EC 2.7.7.41
   CTP + 1,2-dihexadecanoyl-sn-glycerol 3-phosphate → CDP-1,2-dihexadecanoylglycerol + PPi + H+  (cytosol)

69. Phosphatidylglycerol synthase (n-C16:0) (rxn09111_c), EC 2.7.8.5
   Glycerol-3-phosphate + CDP-1,2-dihexadecanoylglycerol → CMP + Phosphatidylglycerophosphate dihexadecanoyl  (cytosol)

70. Hydrogen:Ferredoxin Oxidoreductase (rxn05759_c), EC 1.12.7.2, 1.12.99.-
   2 Reducedferredoxin + 2 H+ → 2 Oxidizedferredoxin + H2  (cytosol)

71. Hydrogen selenide:NADP+ oxidoreductase (rxn06418_c), EC 1.8.1.2
   3 H2O + 3 NADPH + Selenide → 3 NADP + 10 H+ + Selenite  (cytosol)

72. Hydrogen-sulfide:ferredoxin oxidoreductase (rxn32294_c), EC 1.8.7.1
   7 H+ + Selenite + 6 Reducedferredoxin → 3 H2O + Selenide + 6 Oxidizedferredoxin  (cytosol)